One subsystem of Diaphorobacter-nitroreducens (paromita98/RECONSTRUCTION-OF-GENOME-SCALE-METABOLIC-MODEL), a genome-scale metabolic model of Diaphorobacter nitroreducens: 11 reactions and 2 genes.

1. D-Ribulose-5-phosphate 3-epimerase, EC 5.1.3.1
   D-Ribulose5-phosphate <=> D-Xylulose5-phosphate  (cytosol)
   Genes: NZ_CP016278_1_2883272_2882604

2. D-Fructose 6-phosphate:D-glyceraldehyde-3-phosphate glycolaldehyde transferase, EC 2.2.1.1
   D-fructose-6-phosphate + Glyceraldehyde3-phosphate <=> D-Xylulose5-phosphate + D-Erythrose4-phosphate  (cytosol)
   Genes: NZ_CP016278_1_3496541_3494544

3. Sedoheptulose-7-phosphate:D-glyceraldehyde-3-phosphate glycolaldehyde transferase, EC 2.2.1.1
   Glyceraldehyde3-phosphate + Sedoheptulose7-phosphate <=> ribose-5-phosphate + D-Xylulose5-phosphate  (cytosol)
   Genes: NZ_CP016278_1_3496541_3494544

4. sedoheptulose-7-phosphate:D-glyceraldehyde-3-phosphate glycolaldehydetransferase, EC 2.2.1.1
   ribose-5-phosphate + Aminofructose 6-phosphate <=> Sedoheptulose7-phosphate + Iminoerythrose 4-phosphate  (cytosol)
   Genes: NZ_CP016278_1_3496541_3494544

5. D-Sedoheptulose-7-phosphate:thiamin diphosphate glycolaldehydetransferase, EC 2.2.1.1
   TPP + Sedoheptulose7-phosphate <=> ribose-5-phosphate + 2-(1,2-Dihydroxyethyl)-TPP  (cytosol)
   Genes: NZ_CP016278_1_3496541_3494544

6. D-xylulose-5-phosphate:thiamin diphosphate glycolaldehydetransferase, EC 2.2.1.1
   TPP + D-Xylulose5-phosphate <=> Glyceraldehyde3-phosphate + 2-(1,2-Dihydroxyethyl)-TPP  (cytosol)
   Genes: NZ_CP016278_1_3496541_3494544

7. Sedoheptulose-7-phosphate:D-glyceraldehyde-3-phosphate glycolaldehyde transferase, EC 2.2.1.1
   Glyceraldehyde3-phosphate + Sedoheptulose7-phosphate <=> D-Xylulose5-phosphate + alpha-D-Ribose 5-phosphate  (cytosol)
   Genes: NZ_CP016278_1_3496541_3494544

8. beta-D-Fructose 6-phosphate:D-glyceraldehyde-3-phosphate glycolaldehyde transferase, EC 2.2.1.1
   Glyceraldehyde3-phosphate + 6-O-phosphonato-beta-D-fructofuranose <=> D-Xylulose5-phosphate + D-Erythrose4-phosphate  (cytosol)
   Genes: NZ_CP016278_1_3496541_3494544

9. sedoheptulose-7-phosphate:D-glyceraldehyde-3-phosphate glycolaldehydetransferase, EC 2.2.1.1
   Aminofructose 6-phosphate + alpha-D-Ribose 5-phosphate <=> Sedoheptulose7-phosphate + Iminoerythrose 4-phosphate  (cytosol)
   Genes: NZ_CP016278_1_3496541_3494544

10. D-Sedoheptulose-7-phosphate:thiamin diphosphate glycolaldehydetransferase, EC 2.2.1.1
   TPP + Sedoheptulose7-phosphate <=> 2-(1,2-Dihydroxyethyl)-TPP + alpha-D-Ribose 5-phosphate  (cytosol)
   Genes: NZ_CP016278_1_3496541_3494544

11. Ribulose Phosphate 3 Epimerase, EC 5.1.3.1
   L-ribulose-5-phosphate <=> L-Xylulose 5-phosphate  (cytosol)
   Genes: NZ_CP016278_1_2883272_2882604

Genes: NZ_CP016278_1_3496541_3494544, NZ_CP016278_1_2883272_2882604

Subsystem: pentose phosphate pathway (partial)